Generated by homology with MetaCyc database (JunGeng/Microbiota-D3): N-acetyl-D-galactosamine degradation
Organism: an organism or community that the file does not name
3 reactions and 5 genes.

- D-Galactosamine 6-phosphate + H2O → ammonium + D-tagatofuranose 6-phosphate in the system. D-galactosamine-6-phosphate deaminase/isomerase, encoded by WP_004845575.1. PMID 22711537.
- ATP + D-tagatofuranose 6-phosphate → ADP + H+ + D-tagatofuranose 1,6-bisphosphate in the system. 6-phosphotagatose kinase;D-tagatose-6-phosphate kinase (EC 2.7.1.144), encoded by WP_004846958.1.
- D-tagatofuranose 1,6-bisphosphate → glycerone phosphate + D-glyceraldehyde 3-phosphate in the system. tagatose-1,6-bisphosphate aldolase;D-tagatose-1,6-bisphosphate aldolase;D-tagatose-1,6-diphosphate aldolase (EC 4.1.2.40), encoded by WP_004845580.1 or WP_004845581.1 or WP_004846493.1.

Genes: WP_004845575.1, WP_004846958.1, WP_004845580.1, WP_004845581.1, WP_004846493.1